1496.5986.PATRIC.KEGGprot.bhi (csbl/cdifficile_diet_interactions): Biosynthesis of unsaturated fatty acids
Organism: an organism or community that the file does not name
11 reactions and 5 genes.
The model file names no subsystems; reactions are grouped by the subsystem or pathway that their identifiers have in BiGG, VMH, KEGG or MetaCyc, so a group may be only a fragment of its pathway.
The model names genes by KEGG entries, such as bhy:BHWA1_00910. These are probably homologs, not this organism's own genes.

reaction | equation | compartment | EC | gene rule | PMID
rxn07573_c: rxn07573 | 3-Oxostearoyl-CoA + NADPH + H+ <=> 3-Hydroxystearoyl-CoA + NADP | cytosol | 1.1.1.- | bhy:BHWA1_00910 or cdf:CD630_11820 or cdf:CD630_25770 or dwd:DSCW_59070 | -
rxn11714_c: rxn11714 | (5Z,8Z,11Z,14Z,17Z)-Icosapentaenoyl-CoA + H2O => Eicosapentaenoic acid + CoA + H+ | cytosol | 3.1.2.2 | rst:ATY39_10555 | -
rxn11717_c: rxn11717 | 8,11,14-Icosatrienoyl-CoA + H2O => 8,11,14-Icosatrienoate + CoA + H+ | cytosol | 3.1.2.2 | rst:ATY39_10555 | -
rxn25713_c: Arachidoyl-Coa Hydrolase | Icosanoyl-CoA + H2O => Arachidic acid + CoA + H+ | cytosol | 3.1.2.2 | rst:ATY39_10555 | -
rxn33702_c: Oleoyl-CoA hydrolase | Oleoyl-CoA + H2O => Oleate + CoA + H+ | cytosol | 3.1.2.-, 3.1.2.2 | rst:ATY39_10555 | -
rxn11713_c: rxn11713 | alpha-Linolenoyl-CoA + H2O => Linolenate + CoA + H+ | cytosol | 3.1.2.2 | rst:ATY39_10555 | -
rxn25709_c: Stearoyl-CoA hydrolase | strcoa + H2O => ocdca + CoA + H+ | cytosol | 3.1.2.2 | rst:ATY39_10555 | -
rxn11715_c: rxn11715 | (4Z,7Z,10Z,13Z,16Z,19Z)-Docosahexaenoyl-CoA + H2O => Docosahexaenoic acid + CoA + H+ | cytosol | 3.1.2.2 | rst:ATY39_10555 | -
rxn37686_c: LINOLEOYL-RXN | Linoleoyl-CoA + H2O => Linoleate + CoA + H+ | cytosol | 3.1.2.-, 3.1.2.2 | rst:ATY39_10555 | -
rxn11716_c: rxn11716 | gamma-Linolenoyl-CoA + H2O => Gamolenic acid + CoA + H+ | cytosol | 3.1.2.2 | rst:ATY39_10555 | -
rxn33728_c: R08183 | Arachidonyl-CoA + H2O => Arachidonate + CoA + H+ | cytosol | 3.1.2.2 | rst:ATY39_10555 | -

Genes: bhy:BHWA1_00910, cdf:CD630_11820, cdf:CD630_25770, dwd:DSCW_59070, rst:ATY39_10555